One subsystem of Lreu_0531 (Lactobacillus_reuteri_MM41A_GEM), a genome-scale metabolic model of Limosilactobacillus reuteri: 3 reactions and 4 genes.
The model file names no subsystems; reactions are grouped by the subsystem or pathway that their identifiers have in BiGG, VMH, KEGG or MetaCyc, so a group may be only a fragment of its pathway.

1. Inorganic diphosphatase, EC 3.6.1.1
   H2O + Diphosphate -> H+ + 2 Phosphate  (cytosol)
   Genes: (MBLCLPDI_00873) or ((MBLCLPDI_00222 or MBLCLPDI_00367 or MBLCLPDI_00873))
   Rhea 24576, 24577; KEGG R00004; MetaNetX MNXR100808

2. Malic enzyme (NAD), EC 1.1.1.38, 1.1.1.39
   L-Malate + NAD+ -> CO2 + NADH + Pyruvate  (cytosol)
   Genes: MBLCLPDI_01690

3. Inorganic triphosphatase, EC 3.6.1.25
   H2O + Inorganic triphosphate -> H+ + Phosphate + Diphosphate  (cytosol)
   Genes: MBLCLPDI_00222 or MBLCLPDI_00367

Subsystem: Anaplerotic Reactions